Butanoate metabolism in Enterococcus faecalis TX4244
Subsystem of AGORA2 Enterococcus faecalis TX4244, a genome-scale metabolic model of Enterococcus faecalis TX4244, version 2.01. It holds 4 reactions and 5 genes.

reaction | equation | compartment | EC | gene rule | PMID
acetolactate decarboxylase | (S)-2-Acetolactate + H+ -> (R)-Acetoin + CO2 | cytosol | 4.1.1.5 | WP_002366507.1 or HMPREF9497_RS09170 | -
acetoin dehydrogenase complex | (R)-Acetoin + CoA + NAD+ <-> Acetaldehyde + Acetyl-CoA + H+ + NADH | cytosol | 2.3.1.190 | - | -
Butyrate kinase, reversible | ATP + Butyrate <-> ADP + Butanoyl phosphate | cytosol | 2.7.2.7 | HMPREF9497_RS11080 or WP_002378360.1 | -
succinate-semialdehyde dehydrogenase (NAD), reversible | H2O + NAD+ + Succinic semialdehyde <-> 2 H+ + NADH + Succinate | cytosol | 1.2.1.16, 1.2.1.24 | WP_002356823.1 | -